Cardiolipin Biosynthesis CL(18:3(9Z,12Z,15Z)/20:0/20:4(5Z,8Z,11Z,14Z)/20:4(8Z,11Z,14Z,17Z)) (SMP0086555, PW087574)

Organism: Caenorhabditis elegans
Category: Metabolite Pathway / Metabolic

Description
Cardiolipin (CL) is an important component of the inner mitochondrial membrane where it constitutes about 20% of the total lipid composition. It is essential for the optimal function of numerous enzymes that are involved in mitochondrial energy metabolism (Wikipedia). Cardiolipin biosynthesis occurs mainly in the mitochondria, but there also exists an alternative synthesis route for CDP-diacylglycerol that takes place in the endoplasmic reticulum. This second route may supplement this pathway. All membrane-localized enzymes are coloured dark green in the image. First, dihydroxyacetone phosphate (or glycerone phosphate) from glycolysis is used by the cytosolic enzyme glycerol-3-phosphate dehydrogenase [NAD(+)] to synthesize sn-glycerol 3-phosphate. Second, the mitochondrial outer membrane enzyme glycerol-3-phosphate acyltransferase esterifies an acyl-group to the sn-1 position of sn-glycerol 3-phosphate to form 1-acyl-sn-glycerol 3-phosphate (lysophosphatidic acid or LPA). Third, the enzyme 1-acyl-sn-glycerol-3-phosphate acyltransferase converts LPA into phosphatidic acid (PA or 1,2-diacyl-sn-glycerol 3-phosphate) by esterifying an acyl-group to the sn-2 position of the glycerol backbone. PA is then transferred to the inner mitochondrial membrane to continue cardiolipin synthesis. Fourth, magnesium-dependent phosphatidate cytidylyltransferase catalyzes the conversion of PA into CDP-diacylglycerol. Fifth, CDP-diacylglycerol--glycerol-3-phosphate 3-phosphatidyltransferase synthesizes phosphatidylglycerophosphate (PGP). Sixth, phosphatidylglycerophosphatase and protein-tyrosine phosphatase dephosphorylates PGP to form phosphatidylglycerol (PG). Last, cardiolipin synthase catalyzes the synthesis of cardiolipin by transferring a phosphatidyl group from a second CDP-diacylglycerol to PG.

Reactions
1. NADH + Dihydroxyacetone phosphate + Hydrogen Ion => NAD + Glycerol 3-phosphate; enzyme: Glycerol-3-phosphate dehydrogenase [NAD(+)], cytoplasmic (gpdh-2)
2. alpha-Linolenoyl-CoA + Glycerol 3-phosphate => Coenzyme A + LPA(18:3(9Z,12Z,15Z)/0:0); enzyme: Probable glycerol-3-phosphate acyltransferase, mitochondrial (acl-6)
3. Eicosanoyl-CoA + LPA(18:3(9Z,12Z,15Z)/0:0) => Coenzyme A + PA(18:3(9Z,12Z,15Z)/20:0); enzyme: Putative 1-acyl-sn-glycerol-3-phosphate acyltransferase acl-1 (acl-1)
4. Transport: PA(18:3(9Z,12Z,15Z)/20:0) [Mitochondrial Outer Membrane] => PA(18:3(9Z,12Z,15Z)/20:0) [Mitochondrial Inner Membrane]
5. PA(18:3(9Z,12Z,15Z)/20:0) + Cytidine triphosphate => CDP-DG(18:3(9Z,12Z,15Z)/20:0) + Pyrophosphate; enzyme: Phosphatidate cytidylyltransferase (cdgs-1); EC 2.7.7.41
6. CDP-DG(18:3(9Z,12Z,15Z)/20:0) + Glycerol 3-phosphate => Cytidine monophosphate + PGP(18:3(9Z,12Z,15Z)/20:0); enzyme: CDP-diacylglycerol--glycerol-3-phosphate 3-phosphatidyltransferase (pgs-1); EC 2.7.8.5
7. Water + PGP(18:3(9Z,12Z,15Z)/20:0) => PG(18:3(9Z,12Z,15Z)/20:0) + Phosphate; enzyme: Uncharacterized protein (F13D11.3)
8. PG(18:3(9Z,12Z,15Z)/20:0) + CDP-DG(20:4(5Z,8Z,11Z,14Z)/20:4(8Z,11Z,14Z,17Z)) => Cytidine monophosphate + CL(18:3(9Z,12Z,15Z)/20:0/20:4(5Z,8Z,11Z,14Z)/20:4(8Z,11Z,14Z,17Z)); enzyme: Probable cardiolipin synthase (CMP-forming) (crls-1)

Linked pathways
Glycolysis via Dihydroxyacetone phosphate

Proteins
Probable glycerol-3-phosphate dehydrogenase 2 (gpdh-2, P34517); Probable cardiolipin synthase (CMP-forming) (crls-1, O01916); Uncharacterized protein (F13D11.3, Q19388); CDP-diacylglycerol--glycerol-3-phosphate 3-phosphatidyltransferase (pgs-1, Q9BL79); Phosphatidate cytidylyltransferase (cdgs-1, P53439); Putative 1-acyl-sn-glycerol-3-phosphate acyltransferase acl-1 (acl-1, Q93841); Probable glycerol-3-phosphate acyltransferase, mitochondrial (acl-6, Q22949)

Metabolites
CDP-DG(18:3(9Z,12Z,15Z)/20:0); CDP-DG(20:4(5Z,8Z,11Z,14Z)/20:4(8Z,11Z,14Z,17Z)); CL(18:3(9Z,12Z,15Z)/20:0/20:4(5Z,8Z,11Z,14Z)/20:4(8Z,11Z,14Z,17Z)); Coenzyme A; Cytidine monophosphate; Cytidine triphosphate; Dihydroxyacetone phosphate; Eicosanoyl-CoA; Glycerol 3-phosphate; Hydrogen Ion; LPA(18:3(9Z,12Z,15Z)/0:0); NAD; NADH; PA(18:3(9Z,12Z,15Z)/20:0); PG(18:3(9Z,12Z,15Z)/20:0); PGP(18:3(9Z,12Z,15Z)/20:0); Phosphate; Pyrophosphate; Water; alpha-Linolenoyl-CoA

References
PMID 22409430, PMID 28978773, PMID 26121959, PMID 7906398, PMID 9851916, PMID 24449268